UTI89 (AuReMe/MeneVal): N-acetylneuraminate and N-acetylmannosamine degradation I
Organism: an organism or community that the file does not name
3 reactions and 3 genes.

- N-acetylneuraminate ⇌ pyruvate + N-Acetyl-D-mannosamine in the cytosol. N-acetylneuraminate lyase (aldolase), encoded by UTI89_C3655.
- N-Acetyl-D-mannosamine + ATP → H+ + N-acetyl-D-mannosamine 6-phosphate + ADP in the cytosol. ATP:N-acyl-D-mannosamine 6-phosphotransferase, encoded by UTI89_C3652.
- N-acetyl-D-mannosamine 6-phosphate ⇌ N-acetyl-D-glucosamine 6-phosphate in the cytosol. N-acetyl-D-mannosamine-6-phosphate epimerase, encoded by UTI89_C3653.